L-tryptophan degradation VI (via tryptamine) in Phenylobacterium zucineum
Subsystem of Phenylobacterium-zucineum (paromita98/RECONSTRUCTION-OF-GENOME-SCALE-METABOLIC-MODEL), a genome-scale metabolic model of Phenylobacterium zucineum. It holds 19 reactions.

reaction | equation | compartment | EC | gene rule | PMID
L-Tryptophan decarboxy-lyase | H+ + L-Tryptophan -> CO2 + Tryptamine | cytosol | 4.1.1.28, 4.1.1.26, 4.1.1.27 | - | -
Tryptamine:oxygen oxidoreductase(deaminating)(flavin-containing) | H2O + O2 + Tryptamine -> H2O2 + NH3 + Indoleacetaldehyde | cytosol | 1.4.3.4, 1.4.3.9 | - | -
Tyramine:oxygen oxidoreductase(deaminating)(flavin-containing) | H2O + O2 + Tyramine -> H2O2 + NH3 + 4-Hydroxyphenylacetaldehyde | cytosol | 1.4.3.4, 1.4.3.9 | - | -
Aminoacetone:oxygen oxidoreductase(deaminating)(flavin-containing) | H2O + O2 + Aminoacetone -> H2O2 + NH3 + 2-Oxopropanal | cytosol | 1.4.3.4, 1.4.3.9 | - | -
4-[(1R)-2-Amino-1-hydroxyethyl]-1,2-benzenediol:oxygen oxidoreductase(deaminating)(flavin-containing) | H2O + O2 + Arterenol -> H2O2 + NH3 + 3,4-Dihydroxymandelaldehyde | cytosol | 1.4.3.4, 1.4.3.9 | - | -
Phenethylamine:oxygen oxidoreductase (deaminating) | H2O + O2 + Phenethylamine -> H2O2 + NH3 + alpha-Tolualdehyde | cytosol | 1.4.3.4, 1.4.3.9 | - | -
5-Hydroxytryptamine:oxygen oxidoreductase(deaminating)(flavin-containing) | H2O + O2 + Serotonin -> H2O2 + NH3 + 5-Hydroxyindoleacetaldehyde | cytosol | 1.4.3.4, 1.4.3.9 | - | -
4-[(1R)-1-Hydroxy-2-(methylamino)ethyl]-1,2-benzenediol:oxygen oxidoreductase(deaminating)(flavin-containing) | H2O + O2 + L-Adrenaline -> H2O2 + 3,4-Dihydroxymandelaldehyde + Methanamine | cytosol | 1.4.3.4, 1.4.3.9 | - | -
N-Acetylputrescine:oxygen oxidoreductase(deaminating)(flavin-containing) | H2O + O2 + N-Acetylputrescine -> H2O2 + NH3 + N4-Acetylaminobutanal | cytosol | 1.4.3.4, 1.4.3.9 | - | -
4-(2-Aminoethyl)-1,2-benzenediol:oxygen oxidoreductase(deaminating)(flavin-containing) | H2O + O2 + Dopamine -> H2O2 + NH3 + Protocatechuatealdehyde | cytosol | 1.4.3.4, 1.4.3.9 | - | -
N-Methylhistamine:oxygen oxidoreductase (deaminating) (copper-containing) | H2O + O2 + 3-Methylhistamine -> H2O2 + NH3 + Methylimidazoleacetaldehyde | cytosol | 1.4.3.4, 1.4.3.9 | - | -
3-Methoxytyramine:oxygen oxidoreductase (deaminating) (copper-containing) | H2O + O2 + 3-Methoxytyramine -> H2O2 + NH3 + 3-Methoxy-4-hydroxyphenylacetaldehyde | cytosol | 1.4.3.4, 1.4.3.9 | - | -
L-Normetanephrine:oxygen oxidoreductase (deaminating) (copper-containing) | H2O + O2 + L-Normetanephrine -> H2O2 + NH3 + 3-Methoxy-4-hydroxyphenylglycolaldehyde | cytosol | 1.4.3.4, 1.4.3.9 | - | -
L-Metanephrine:oxygen oxidoreductase (deaminating) (flavin-containing) | H2O + O2 + L-Metanephrine -> H2O2 + Methanamine + 3-Methoxy-4-hydroxyphenylglycolaldehyde | cytosol | 1.4.3.4, 1.4.3.9 | - | -
3-Hydroxykynurenamine:oxygen oxidoreductase(deaminating)(flavin-containing) | O2 + 3-Hydroxykynurenamine -> H2O2 + NH3 + Quinoline-4,8-diol | cytosol | 1.4.3.4, 1.4.3.9 | - | -
5-Hydroxykynurenamine:oxygen oxidoreductase(deaminating)(flavin-containing) | O2 + 5-Hydroxykynurenamine -> H2O2 + NH3 + Quinoline-4,6-diol | cytosol | 1.4.3.4, 1.4.3.9 | - | -
didemethylcitalopram:oxygen oxidoreductase(deaminating)(flavin-containing) | H2O + O2 + Didemethylcitalopram -> H2O2 + NH3 + Citalopram aldehyde | cytosol | 1.4.3.4, 1.4.3.9 | - | -
Citalopram:oxygen oxidoreductase(deaminating)(flavin-containing) | H2O + O2 + Citalopram -> H2O2 + Citalopram aldehyde + (CH3)2NH | cytosol | 1.4.3.4, 1.4.3.9 | - | -
Demethylcitalopram:oxygen oxidoreductase(deaminating)(flavin-containing) | H2O + O2 + Demethylcitalopram -> H2O2 + Methanamine + Citalopram aldehyde | cytosol | 1.4.3.4, 1.4.3.9 | - | -